A KEGG organism pathway
Organism: Cupriavidus necator NH9 (Prokaryotes > Bacteria > Betaproteobacteria > Cupriavidus)
The steps and any description are KEGG's general ones. This genome's genes are matched to them by orthology.

[Reaction sequence 1]
1) Oxaloacetate + Propanoyl-CoA <=> 2-Methylcitrate. 2-Methylcitrate + CoA <=> Propanoyl-CoA + Oxaloacetate + H2O (R00931, EC 2.3.3.5). Catalysed by 2-methylcitrate synthase: BJN34_10085, BJN34_14120.
2) 2-Methylcitrate => 2-Methyl-trans-aconitate. 2-Methylcitrate <=> 2-Methyl-trans-aconitate + H2O (R11263, EC 4.2.1.117). Catalysed by 2-methylcitrate dehydratase (2-methyl-trans-aconitate forming): BJN34_10090.
3) 2-Methyl-trans-aconitate <=> (Z)-But-2-ene-1,2,3-tricarboxylate (R11264, EC 5.3.3.-). Catalysed by 2-methylaconitate isomerase: BJN34_10095.
  Alternative to steps 2-3: 2-Methylcitrate => (Z)-But-2-ene-1,2,3-tricarboxylate. 2-Methylcitrate <=> (Z)-But-2-ene-1,2,3-tricarboxylate + H2O (R04424, EC 4.2.1.79). Catalysed by 2-methylcitrate dehydratase: BJN34_10100.
4) (Z)-But-2-ene-1,2,3-tricarboxylate <=> (2S,3R)-3-Hydroxybutane-1,2,3-tricarboxylate. (2S,3R)-3-Hydroxybutane-1,2,3-tricarboxylate <=> (Z)-But-2-ene-1,2,3-tricarboxylate + H2O (R04425, EC 4.2.1.99). Catalysed by aconitate hydratase 2 / 2-methylisocitrate dehydratase: BJN34_24460; aconitate hydratase A / 2-methylisocitrate dehydratase: BJN34_14130.
5) (2S,3R)-3-Hydroxybutane-1,2,3-tricarboxylate <=> Succinate. (2S,3R)-3-Hydroxybutane-1,2,3-tricarboxylate <=> Pyruvate + Succinate (R00409, EC 4.1.3.30). Catalysed by isocitrate/methylisocitrate lyase: BJN34_11190, BJN34_11320; methylisocitrate lyase: BJN34_10080.
6) Succinate => Fumarate. Quinone + Succinate <=> Hydroquinone + Fumarate (R02164, EC 1.3.5.1). Catalysed by succinate dehydrogenase flavoprotein subunit: BJN34_14090; succinate dehydrogenase iron-sulfur subunit: BJN34_14085; succinate dehydrogenase cytochrome b subunit: BJN34_14100; succinate dehydrogenase membrane anchor subunit: BJN34_14095.
7) Fumarate => (S)-Malate. (S)-Malate <=> Fumarate + H2O (R01082, EC 4.2.1.2). Catalysed by fumarate hydratase, class I: BJN34_13575; fumarate hydratase, class II: BJN34_20535, fumC (BJN34_26720).
8) (S)-Malate => Oxaloacetate. (S)-Malate + NAD+ <=> Oxaloacetate + NADH + H+ (R00342, EC 1.1.1.37). Catalysed by malate dehydrogenase: BJN34_14110.

[Further reactions]
  Propanoyl-CoA <=> Propenoyl-CoA. Electron-transferring flavoprotein + Propanoyl-CoA <=> Reduced electron-transferring flavoprotein + Propenoyl-CoA (R04432, EC 1.3.8.1). Catalysed by butyryl-CoA dehydrogenase: BJN34_00775.
  Propenoyl-CoA <=> 3-Hydroxypropionyl-CoA. 3-Hydroxypropionyl-CoA <=> Propenoyl-CoA + H2O (R03045, EC 4.2.1.17). Catalysed by enoyl-CoA hydratase: BJN34_17710, BJN34_31105.
  3-Oxopropanoate => Acetyl-CoA. 3-Oxopropanoate + CoA + NAD+ <=> Acetyl-CoA + CO2 + NADH + H+ (R00705, EC 1.2.1.18, 1.2.1.27). Catalysed by malonate-semialdehyde dehydrogenase (acetylating) / methylmalonate-semialdehyde dehydrogenase: BJN34_01635, BJN34_19545, BJN34_23440, BJN34_27630.
  3-Oxopropanoate => Acetyl-CoA. 3-Oxopropanoate + CoA + NADP+ <=> Acetyl-CoA + CO2 + NADPH + H+ (R00706, EC 1.2.1.18). Catalysed by malonate-semialdehyde dehydrogenase (acetylating) / methylmalonate-semialdehyde dehydrogenase: BJN34_01635, BJN34_19545, BJN34_23440, BJN34_27630.
  Propanoyl-CoA => (S)-Methylmalonyl-CoA. ATP + Propanoyl-CoA + HCO3- <=> ADP + Orthophosphate + (S)-Methylmalonyl-CoA (R01859, EC 6.4.1.3). Catalysed by acetyl-CoA/propionyl-CoA/long-chain acyl-CoA carboxylase, biotin carboxylase, biotin carboxyl carrier protein: BJN34_08545.
  (R)-Methylmalonyl-CoA <=> Succinyl-CoA (R00833, EC 5.4.99.2). Catalysed by methylmalonyl-CoA mutase: BJN34_28695; methylmalonyl-CoA mutase, N-terminal domain: BJN34_31705; methylmalonyl-CoA mutase, C-terminal domain: BJN34_31700.
  Propanoyl-CoA <=> Propionyladenylate. Propionyladenylate + CoA <=> AMP + Propanoyl-CoA (R00926, EC 6.2.1.1, 6.2.1.17). Catalysed by acetyl-CoA synthetase: BJN34_06290, BJN34_09830, BJN34_13560, BJN34_22305, BJN34_27195, BJN34_31265; propionyl-CoA synthetase: BJN34_13200.
  Propionyladenylate <=> Propanoate. ATP + Propanoate <=> Diphosphate + Propionyladenylate (R01354, EC 6.2.1.1, 6.2.1.17). Catalysed by acetyl-CoA synthetase: BJN34_06290, BJN34_09830, BJN34_13560, BJN34_22305, BJN34_27195, BJN34_31265; propionyl-CoA synthetase: BJN34_13200.
  Propanoate <=> Propanoyl-CoA. ATP + Propanoate + CoA <=> ADP + Orthophosphate + Propanoyl-CoA (R00920, EC 6.2.1.13). Catalysed by acetate---CoA ligase (ADP-forming): BJN34_09070, BJN34_12670, BJN34_22905, BJN34_24060, BJN34_25810, BJN34_32820, BJN34_32905, BJN34_35540, BJN34_35990.
  Propanoyl phosphate <=> Propanoyl-CoA. Propanoyl-CoA + Orthophosphate <=> Propanoyl phosphate + CoA (R00921, EC 2.3.1.8). Catalysed by phosphate acetyltransferase: BJN34_03735, BJN34_31965.
  Thiamin diphosphate + 2-Oxobutanoate => 2-(alpha-Hydroxypropyl)thiamine diphosphate. 2-Oxobutanoate + Thiamin diphosphate <=> 2-(alpha-Hydroxypropyl)thiamine diphosphate + CO2 (R10996, EC 1.2.4.4). Catalysed by 2-oxoisovalerate dehydrogenase E1 component subunit alpha: BJN34_33635; 2-oxoisovalerate dehydrogenase E1 component subunit beta: BJN34_33640.
  2-(alpha-Hydroxypropyl)thiamine diphosphate + Enzyme N6-(lipoyl)lysine <=> Enzyme N6-(S-propyldihydrolipoyl)lysine + Thiamin diphosphate (R10997, EC 1.2.4.4). Catalysed by 2-oxoisovalerate dehydrogenase E1 component subunit alpha: BJN34_33635; 2-oxoisovalerate dehydrogenase E1 component subunit beta: BJN34_33640.
  Enzyme N6-(S-propyldihydrolipoyl)lysine => Enzyme N6-(dihydrolipoyl)lysine + Propanoyl-CoA. Propanoyl-CoA + Enzyme N6-(dihydrolipoyl)lysine <=> CoA + Enzyme N6-(S-propyldihydrolipoyl)lysine (R10998, EC 2.3.1.168). Catalysed by 2-oxoisovalerate dehydrogenase E2 component (dihydrolipoyl transacylase): BJN34_33645.
  Enzyme N6-(dihydrolipoyl)lysine => Enzyme N6-(lipoyl)lysine. Enzyme N6-(dihydrolipoyl)lysine + NAD+ <=> Enzyme N6-(lipoyl)lysine + NADH + H+ (R07618, EC 1.8.1.4). Catalysed by dihydrolipoyl dehydrogenase: BJN34_07020, BJN34_11840, BJN34_27160.
  Propanoate <=> Propanoyl-CoA. Acetyl-CoA + Propanoate <=> Acetate + Propanoyl-CoA (R00928, EC 2.8.3.1). Catalysed by propionate CoA-transferase: BJN34_14655, BJN34_36190.
  Propanoate <=> Propanoyl phosphate. ATP + Propanoate <=> ADP + Propanoyl phosphate (R01353, EC 2.7.2.1). Catalysed by acetate kinase: BJN34_03730.
  Propenoyl-CoA => Propanoyl-CoA. Propanoyl-CoA + NADP+ <=> Propenoyl-CoA + NADPH + H+ (R00919, EC 1.3.1.-). Catalysed by acrylyl-CoA reductase (NADPH): BJN34_17825.
  3-Oxopropanoate <=> beta-Alanine. L-Alanine + 3-Oxopropanoate <=> Pyruvate + beta-Alanine (R00907, EC 2.6.1.18). Catalysed by beta-alanine--pyruvate transaminase: BJN34_01630.
  beta-Alanine <=> 3-Oxopropanoate. beta-Alanine + 2-Oxoglutarate <=> 3-Oxopropanoate + L-Glutamate (R00908, EC 2.6.1.19). Catalysed by 4-aminobutyrate aminotransferase: BJN34_34490.
  Acetyl-CoA => Malonyl-CoA. ATP + Acetyl-CoA + HCO3- <=> ADP + Orthophosphate + Malonyl-CoA (R00742, EC 6.4.1.2). Catalysed by acetyl-CoA carboxylase, biotin carboxylase subunit: BJN34_16910; acetyl-CoA carboxylase carboxyl transferase subunit alpha: BJN34_06415; acetyl-CoA carboxylase carboxyl transferase subunit beta: BJN34_13990; acetyl-CoA carboxylase biotin carboxyl carrier protein: BJN34_16905; acetyl-CoA/propionyl-CoA/long-chain acyl-CoA carboxylase, biotin carboxylase, biotin carboxyl carrier protein: BJN34_08545.
  Malonyl-CoA => Acetyl-CoA. Malonyl-CoA <=> Acetyl-CoA + CO2 (R00233, EC 4.1.1.9). Catalysed by malonyl-CoA decarboxylase: BJN34_15940.
  (S)-Methylmalonate semialdehyde => Propanoyl-CoA. (S)-Methylmalonate semialdehyde + CoA + NAD+ <=> Propanoyl-CoA + CO2 + NADH + H+ (R00935, EC 1.2.1.27). Catalysed by malonate-semialdehyde dehydrogenase (acetylating) / methylmalonate-semialdehyde dehydrogenase: BJN34_01635, BJN34_19545, BJN34_23440, BJN34_27630.
  Succinate <=> Succinyl-CoA. ATP + Succinate + CoA <=> ADP + Orthophosphate + Succinyl-CoA (R00405, EC 6.2.1.5). Catalysed by succinyl-CoA synthetase alpha subunit: BJN34_03320; succinyl-CoA synthetase beta subunit: BJN34_03315.
  2-Hydroxybutanoic acid <=> 2-Oxobutanoate. 2-Hydroxybutanoic acid + NAD+ <=> 2-Oxobutanoate + NADH + H+ (R01000, EC 1.1.1.27). Catalysed by L-lactate dehydrogenase: BJN34_03710.
  Glycerone phosphate => Methylglyoxal. Glycerone phosphate <=> Methylglyoxal + Orthophosphate (R01016, EC 4.2.3.3). Catalysed by methylglyoxal synthase: BJN34_04950.
  Methylglyoxal => Hydroxyacetone. Methylglyoxal + NADPH + H+ <=> Hydroxyacetone + NADP+ (R02528, EC 1.1.1.-). Catalysed by NADP-dependent alcohol dehydrogenase: BJN34_35440.
  (S)-Lactate <=> Lactoyl-CoA. Lactoyl-CoA + Propanoate <=> (S)-Lactate + Propanoyl-CoA (R01449, EC 2.8.3.1). Catalysed by propionate CoA-transferase: BJN34_14655, BJN34_36190.

This pathway is Propanoate metabolism - Cupriavidus necator NH9.
KEGG pathway cuh00640
Class: Metabolism > Carbohydrate metabolism

[Modules complete in this genome]
  Methylcitrate cycle (M00982)
